iFpraus_v_1_0 (TimBlokker/Metabolic_modeling), a genome-scale metabolic model of an organism or community that the file does not name: subsystems with one or two reactions

Inorganic Ion Transport and Metabolism
1. arsenate reductase, EC 1.20.4.1
   arsenate + 2 Reduced glutathione => H2O + arsenite + Oxidized glutathione  (cytoplasm)
   Genes: FAEPRAA2165_01003

Unassigned
1. ATP maintenance requirement, EC 3.6.1.15, 3.6.1.3, 3.6.1.5
   H2O + ATP(4-) => proton + hydrogenphosphate + ADP  (cytoplasm)
2. HCO3 equilibration reaction, EC 4.2.1.1
   H2O + CO2 <=> proton + Bicarbonate  (cytoplasm)

Biomass
1. Curated ModelSEED biomass reaction F. prausnitzii
   34.7965 H2O [cytoplasm] + 0.25601 L-Glutamate [cytoplasm] + 0.0056228 Nicotinamide adenine dinucleotide phosphate [cytoplasm] + 0.0056228 acyl carrier protein [cytoplasm] + 0.0056228 Coenzyme A [cytoplasm] + 0.0056228 Nicotinamide adenine dinucleotide [cytoplasm] + 0.23468 L-Aspartate [cytoplasm] + 40.1701 ATP(4-) [cytoplasm] + 0.0056228 Thiamine diphosphate [cytoplasm] + 0.0056228 Flavin adenine dinucleotide oxidized [cytoplasm] + 0.25601 L-Glutamine [cytoplasm] + 0.2091 GTP [cytoplasm] + 0.0056228 10-Formyltetrahydrofolate [cytoplasm] + 0.0056228 5,6,7,8-Tetrahydrofolate [cytoplasm] + 0.50006 L-Alanine [cytoplasm] + 0.5958 Glycine [cytoplasm] + 0.092623 L-Histidine [cytoplasm] + 0.43866 L-Leucine [cytoplasm] + 0.24665 L-Threonine [cytoplasm] + 0.08898 L-Cysteine [cytoplasm] + 0.21543 L-Proline [cytoplasm] + 0.28827 L-Arginine [cytoplasm] + 0.181 L-Phenylalanine [cytoplasm] + 0.23468 L-Asparagine [cytoplasm] + 0.0056228 Biotin [cytoplasm] + 0.0056228 S-Adenosyl-L-methionine [cytoplasm] + 0.14934 L-Methionine [cytoplasm] + 0.0056228 Pyridoxal 5'-phosphate [cytoplasm] + 0.18056 Phosphatidylglycerol (dihexadecanoyl, n-C16:0) [cytoplasm] + 0.18056 Phosphatidylglycerol (dioctadec-11-enoyl, n-C18:1) [cytoplasm] + 0.0056228 Fe2+ [cytoplasm] + 0.0056228 Cu2+ [cytoplasm] + 0.092476 Undecaprenyl diphosphate [cytoplasm] + 0.0056228 5-Methyltetrahydrofolate [cytoplasm] + 0.014201 Phosphatidylglycerol (didodecanoyl, n-C12:0) [cytoplasm] + 0.055157 L-Tryptophan [cytoplasm] + 0.33355 L-Lysine [cytoplasm] + 0.014201 Phosphatidylglycerol (ditetradecanoyl, n-C14:0) [cytoplasm] + 0.023503 dTTP [cytoplasm] + 0.0056228 Cob(I)alamin [cytoplasm] + 0.014201 cardiolipin (tetratetradecanoyl, n-C14:0) [cytoplasm] + 0.014201 cardiolipin (tetraoctadec-11-enoyl, n-C18:1) [cytoplasm] + 0.0056228 potassium [cytoplasm] + 0.014201 Phosphatidylglycerol (dioctadecanoyl, n-C18:0) [cytoplasm] + 0.12988 CTP [cytoplasm] + 0.092476 Peptidoglycan subunit of Escherichia coli [cytoplasm] + 0.2097 L-Serine [cytoplasm] + 0.0056228 Sulfate [cytoplasm] + 0.0056228 magnesium [cytoplasm] + 0.0056228 Co2+ [cytoplasm] + 0.014201 cardiolipin (tetraoctadecanoyl, n-C18:0) [cytoplasm] + 0.023503 dATP [cytoplasm] + 0.023503 dGTP [cytoplasm] + 0.023503 dCTP [cytoplasm] + 0.0056228 Chloride [cytoplasm] + 0.0056228 Fe3+ [cytoplasm] + 0.0056228 Riboflavin [cytoplasm] + 0.14027 UTP [cytoplasm] + 0.28255 L-Isoleucine [cytoplasm] + 0.13425 L-Tyrosine [cytoplasm] + 0.0056228 Calcium [cytoplasm] + 0.4116 L-Valine [cytoplasm] + 0.014201 cardiolipin (tetrahexadecanoyl, n-C16:0) [cytoplasm] + 0.0056228 Capsular polysaccharide (F. prausnitzii, putative) [extracellular] => 40 proton [cytoplasm] + 39.9944 hydrogenphosphate [cytoplasm] + 40 ADP [cytoplasm] + 0.0056228 apoprotein [cytoplasm] + 0.60238 Diphosphate [cytoplasm]

Glycosaminoglycan Degradation
1. beta-glucuronidase/ chondroitinase, EC 3.2.1.31
   H2O + Dimer GalNAc-GlcA => N-Acetyl-D-galactosamine + D-Glucuronate  (extracellular)
   Genes: FAEPRAA2165_01145 or FAEPRAA2165_00669

tRNA Metabolism
1. Glutamyl-tRNA synthetase, EC 6.1.1.17
   L-Glutamate + ATP(4-) + tRNA (Glu) => AMP + Diphosphate + L-Glutamyl-tRNA(Glu)  (cytoplasm)
   Genes: FAEPRAA2165_02561

Butanoate Metabolism
1. Phosphate butyryltransferase (EC 2.3.1.19)
   hydrogenphosphate + Butanoyl-CoA <=> Coenzyme A + Butanoyl phosphate  (cytoplasm)
   Genes: FAEPRAA2165_03500

Lysine Metabolism
1. succinyl-diaminopimelate desuccinylase, EC 3.5.1.18
   H2O + N-Succinyl-LL-2,6-diaminoheptanedioate => LL-2,6-Diaminoheptanedioate + Succinate  (cytoplasm)
   Genes: FAEPRAA2165_00044

Selenoamino acid metabolism
1. Selenophosphate synthase, EC 2.7.9.3
   H2O + ATP(4-) + Selenide => hydrogenphosphate + AMP + Selenophosphate  (cytoplasm)
   Genes: FAEPRAA2165_01593

ROS Detoxification
1. hydrogen peroxide reductase (thioredoxin), EC 1.11.1.15, 1.11.1.16
   Reduced thioredoxin + Hydrogen peroxide => 2 H2O + Oxidized thioredoxin  (cytoplasm)
   Genes: FAEPRAA2165_00493